One subsystem of Model Exported from COBRA Toolbox (emilpaulitz/PCM), a genome-scale metabolic model of an organism or community that the file does not name: 4 reactions and 2 genes.

reaction | equation | compartment | EC | gene rule | PMID
5-Methyltetrahydropteroyltri-L-glutamate:L-homocysteine S-methyltransferase | Homocysteine + 5-Methyltetrahydropteroyltri-L-glutamate => L-Methionine + Tetrahydropteroyltri-L-glutamate | chloroplast | 2.1.1.14 | ATws_4_5G28360 | -
H-Ser kinase | Adenosine 5-triphosphate + Homoserine => Adenosine 5-diphosphate + H+, proton + O-Phosphohomoserine | chloroplast | 2.7.1.39 | ATws_4_2G17400 | -
R11100 | Dehydroalanine => 2-Iminopropanoate | chloroplast | 4.1.99.1, 4.1.99.2, 4.3.1.17, 4.3.3.8 | - | -
2-iminopropanoate aminohydrolase | H2O, water + 2-Iminopropanoate => Ammonia + Pyruvate | chloroplast | 3.5.99.10, 4.1.99.1, 4.1.99.2, 4.3.1.17 | - | -

Subsystem: MetaCyc:L-methionine biosynthesis II